Phospholipid Biosynthesis CL(14:0/16:0/18:1(9Z)/14:0) (SMP0604340)

Organism: Campylobacter jejuni RM1221
Category: Metabolite Pathway / Metabolic
Propagated by homology from SMP0001053

Summary:
Phospholipids are membrane components in E. coli. The major phospholipids of E. coli are phosphatidylethanolamine, phosphatidylglycerol, and cardiolipin. All phospholipids contain sn-glycerol-3-phosphate esterified with fatty acids at the sn-1 and sn-2 positions. The reaction starts from a glycerone phosphate (dihydroxyacetone phosphate) produced in glycolysis. The glycerone phosphate is transformed into an sn-glycerol 3-phosphate (glycerol 3 phosphate) by NADPH-driven glycerol-3-phosphate dehydrogenase. sn-Glycerol 3-phosphate is transformed to a 1-acyl-sn-glycerol 3-phosphate (lysophosphatidic acid). This can be achieved by an sn-glycerol-3-phosphate acyltransferase that interacts either with a long-chain acyl-CoA or with an acyl-[acp]. The 1-acyl-sn-glycerol 3-phosphate is transformed into a 1,2-diacyl-sn-glycerol 3-phosphate (phosphatidic acid) through a 1-acylglycerol-3-phosphate O-acyltransferase. This compound is then converted into a CPD-diacylglycerol through a CTP phosphatidate cytididyltransferase. CPD-diacylglycerol can be transformed either into an L-1-phosphatidylserine or an L-1-phosphatidylglycerol-phosphate through a phosphatidylserine synthase or a phosphatidylglycerophosphate synthase, respectively. The L-1-phosphatidylserine transforms into L-1-phosphatidylethanolamine through a phosphatidylserine decarboxylase. On the other hand, L-1-phosphatidylglycerol-phosphate gets transformed into an L-1-phosphatidyl-glycerol through a phosphatidylglycerophosphatase. These 2 products combine to produce a cardiolipin and an ethanolamine. The L-1 phosphatidyl-glycerol can also interact with cardiolipin synthase resulting in a glycerol and a cardiolipin.